One subsystem of AGORA2 Klebsiella pneumoniae UHKPC09, a genome-scale metabolic model of Klebsiella pneumoniae UHKPC09, version 2.01: 23 reactions and 16 genes.
Reactions are grouped by the subsystem they have in other AGORA2 strains.

1. oxidoreductase, EC 1.14.13.-
   2-Octaprenyl-3-methyl-6-methoxy-1,4-benzoquinone + NADPH + O2 -> H2O + NADP+ + 2-Octaprenyl-3-methyl-5-hydroxy-6-methoxy-1,4-benzoquinone  (cytoplasm)
   Genes: 1284810.3.4101_16.peg
   MetaNetX MNXR60025

2. 3-demethylubiquinone-9 3-o-methyltransferase, EC 2.1.1.64
   S-Adenosyl-L-methionine + 2-Octaprenyl-3-methyl-5-hydroxy-6-methoxy-1,4-benzoquinone <-> S-Adenosyl-L-homocysteine + Ubiquinone-8  (cytoplasm)
   Genes: 1284810.3.2006_11.peg or 1284810.3.2006_11.peg
   MetaNetX MNXR85363

3. S-adenosylmethione:2-demthylmenaquinone methyltransferase (menaquinone 8)
   2-Demethylmenaquinone 8 + S-Adenosyl-L-methionine <-> S-Adenosyl-L-homocysteine + H+ + Menaquinone 8  (cytoplasm)
   Genes: 1284810.3.2832.peg
   MetaNetX MNXR68360

4. S-adenosylmethione:2-demthylmenaquinole methyltransferase (menaquinone 8), EC 2.1.1.163
   2-Demethylmenaquinol 8 + S-Adenosyl-L-methionine -> S-Adenosyl-L-homocysteine + H+ + Menaquinol 8  (cytoplasm)
   MetaNetX MNXR710

5. Chorismate pyruvate lyase, EC 4.1.3.40
   chorismate -> 4-hydroxybenzoate + Pyruvate  (cytoplasm)
   Genes: 1284810.3.3350_1.peg
   MetaNetX MNXR1161

6. Hydroxybenzoate octaprenyltransferase, EC 2.5.1.39
   4-hydroxybenzoate + all-trans-Octaprenyl diphosphate -> 3-Octaprenyl-4-hydroxybenzoate + Diphosphate  (cytoplasm)
   Genes: 1284810.3.3351_4.peg
   MetaNetX MNXR55621

7. Octaprenyl-hydroxybenzoate decarboxylase, EC 4.1.1.-
   3-Octaprenyl-4-hydroxybenzoate + H+ -> 2-Octaprenylphenol + CO2  (cytoplasm)
   Genes: 1284810.3.5059_6.peg
   MetaNetX MNXR3978

8. 2-Octaprenylphenol hydroxylase (anaerobic)
   2-Octaprenylphenol + 2 ATP + 3 H2O + NAD+ -> 2-Octaprenyl-6-hydroxyphenol + 2 ADP + 3 H+ + NADH + 2 phosphate  (cytoplasm)
   MetaNetX MNXR3981

9. 2-octaprenyl-6-hydroxyphenol methylase, EC 2.1.1.222, 2.1.1.64
   2-Octaprenyl-6-hydroxyphenol + S-Adenosyl-L-methionine -> 2-Octaprenyl-6-methoxyphenol + S-Adenosyl-L-homocysteine + H+  (cytoplasm)
   Genes: 1284810.3.2006_11.peg or 1284810.3.2006_11.peg
   MetaNetX MNXR3953

10. 2-octaprenyl-6-methoxyphenol hydroxylase, EC 1.14.13.-
   2-Octaprenyl-6-methoxyphenol + O2 -> 2-Octaprenyl-6-methoxy-1,4-benzoquinone + H2O  (cytoplasm)
   Genes: 1284810.3.4949.peg
   MetaNetX MNXR80794

11. 2-octaprenyl-6-methoxyphenol hydroxylase (anaerobic), EC 1.14.13.-
   2-Octaprenyl-6-methoxyphenol + 2 ATP + 3 H2O + NAD+ -> 2-Octaprenyl-6-methoxy-1,4-benzoquinol + 2 ADP + 3 H+ + NADH + 2 phosphate  (cytoplasm)

12. 2-Octaprenyl-6-methoxy-benzoquinol methylase, EC 2.1.1.201
   2-Octaprenyl-6-methoxy-1,4-benzoquinol + S-Adenosyl-L-methionine -> 2-Octaprenyl-3-methyl-6-methoxy- 1,4-benzoquinol + S-Adenosyl-L-homocysteine + H+  (cytoplasm)
   MetaNetX MNXR69584

13. 2-Octaprenyl-3-methyl-6-methoxy-1,4-benzoquinol hydroxylase (anaerobic), EC 1.14.13.-
   2-Octaprenyl-3-methyl-6-methoxy- 1,4-benzoquinol + 2 ATP + 3 H2O + NAD+ -> 2-Octaprenyl-3-methyl-5-hydroxy-6-methoxy-1,4-benzoquinol + 2 ADP + 3 H+ + NADH + 2 phosphate  (cytoplasm)
   MetaNetX MNXR69587

14. 3-Dimethylubiquinonol 3-methyltransferase, EC 2.1.1.64
   2-Octaprenyl-3-methyl-5-hydroxy-6-methoxy-1,4-benzoquinol + S-Adenosyl-L-methionine -> S-Adenosyl-L-homocysteine + H+ + Ubiquinol-8  (cytoplasm)
   MetaNetX MNXR1632

15. isochorismate synthase, EC 5.4.99.6
   chorismate <-> Isochorismate  (cytoplasm)
   Genes: 1284810.3.4500.peg
   MetaNetX MNXR3070

16. 2-succinyl-5-enolpyruvyl-6-hydroxy-3-cyclohexene-1-carboxylic-acid synthase, EC 2.2.1.9
   2-Oxoglutarate + H+ + Isochorismate -> 2-Succinyl-5-enolpyruvyl-6-hydroxy-3-cyclohexene-1-carboxylate + CO2  (cytoplasm)
   Genes: 1284810.3.4501.peg
   MetaNetX MNXR57284

17. 2-succinyl-6-hydroxy-2,4-cyclohexadiene-1-carboxylate synthase, EC 4.2.99.20
   2-Succinyl-5-enolpyruvyl-6-hydroxy-3-cyclohexene-1-carboxylate -> 2-Succinyl-6-hydroxy-2,4-cyclohexadiene-1-carboxylate + Pyruvate  (cytoplasm)
   Genes: 1284810.3.4502.peg
   MetaNetX MNXR57288

18. O-succinylbenzoate-CoA synthase, EC 4.2.1.-
   2-Succinyl-6-hydroxy-2,4-cyclohexadiene-1-carboxylate -> H2O + o-Succinylbenzoate  (cytoplasm)
   Genes: 1284810.3.4504.peg
   MetaNetX MNXR4945

19. o-succinylbenzoate-CoA ligase, EC 6.2.1.26
   ATP + CoA + o-Succinylbenzoate -> AMP + Diphosphate + O-Succinylbenzoyl-CoA  (cytoplasm)
   Genes: 1284810.3.4505.peg
   MetaNetX MNXR4944

20. 1,4-dihydroxy-2-naphthoyl-CoA synthase
   H+ + O-Succinylbenzoyl-CoA -> 1,4-Dihydroxy-2-naphthoyl-CoA + H2O  (cytoplasm)
   Genes: HK31_RS04220

21. 1,4-dihydroxy-2-naphthoyl-CoA hydrolase
   1,4-Dihydroxy-2-naphthoyl-CoA + H2O -> CoA + 1,4-Dihydroxy-2-naphthoate + H+  (cytoplasm)
   Genes: 1284810.3.3967.peg

22. 1,4-dihydroxy-2-naphthoate octaprenyltransferase
   1,4-Dihydroxy-2-naphthoate + all-trans-Octaprenyl diphosphate -> 2-Demethylmenaquinone 8 + CO2 + H+ + Diphosphate  (cytoplasm)
   Genes: 1284810.3.3282.peg

23. naphthoate synthase, EC 4.1.3.36
   O-Succinylbenzoyl-CoA -> CoA + 1,4-Dihydroxy-2-naphthoate  (cytoplasm)
   Genes: 1284810.3.4503.peg
   MetaNetX MNXR3857

Subsystem: Ubiquinone and other terpenoid-quinone biosynthesis